One subsystem of SRR9222488.asm1 (Gibbons-Lab/2021_microbiome_course_data), a genome-scale metabolic model of an organism or community that the file does not name: 4 reactions and 3 genes.
The model file names no subsystems; reactions are grouped by the subsystem or pathway that their identifiers have in BiGG, VMH, KEGG or MetaCyc, so a group may be only a fragment of its pathway.

- 4 Acetamidobutanoate + H2O -> 4-Aminobutanoate + Acetate in the cytosol. 4 acetamidobutyrate deacetylase (EC 3.5.1.63), no gene assigned. Rhea 15897, 15898; KEGG R01987; MetaNetX MNXR95134.
- Choline + NAD+ -> Betaine aldehyde + H+ + NADH in the cytosol. Choline dehydrogenase (EC 1.1.1.1), encoded by k79_103_32 or k79_114_67. Rhea 33051, 33052; KEGG R08557; MetaNetX MNXR96697.
- D-Alanine + H2O + O2 -> Hydrogen peroxide + Ammonium + Pyruvate in the cytosol. D amino acid oxidase (EC 1.4.3.19, 1.4.3.3), encoded by k79_49_15. Rhea 22688, 22689; KEGG R05861; MetaNetX MNXR97134.
- H+ + Ammonium hydroxide <-> H2O + Ammonium in the cytosol. NH4OH dissociation, no gene assigned. MetaNetX MNXR101949.

Genes: k79_103_32, k79_114_67, k79_49_15

Subsystem: Other Amino Acid Metabolism